Path2Models BMID000000141486: Terpenoid backbone biosynthesis
Organism: Methanothermobacter marburgensis (strain DSM 2133 / 14651 / NBRC 100331 / OCM 82 / Marburg)
10 reactions and 7 genes.
The model assigns no subsystems; reactions are grouped by the KEGG pathway of their KEGG reaction, so a group may be only a fragment of its pathway. Arrows are two-way because the pipeline did not curate directions.

- H(+) + CoA + (3S)-3-hydroxy-3-methylglutaryl-CoA(5-) <-> acetoacetyl-CoA(4-) + H2O + acetyl-CoA(4-) in the intracellular. acetyl-CoA:acetoacetyl-CoA C-acetyltransferase (thioester-hydrolysing, carboxymethyl-forming) (EC 2.3.3.10, 4.1.3.5), encoded by MTBMA_RS05795.
- CoA + acetoacetyl-CoA(4-) <-> 2 acetyl-CoA(4-) in the intracellular. Acetyl-CoA:acetyl-CoA C-acetyltransferase (EC 2.3.1.16, 2.3.1.9), encoded by MTBMA_RS05800.
- H(+) + (R)-5-phosphonatomevalonate(3-) + ADP <-> ATP + (R)-mevalonate in the intracellular. ATP:(R)-mevalonate 5-phosphotransferase (EC 2.7.1.36), encoded by mvk.
- 2 H(+) + (3S)-3-hydroxy-3-methylglutaryl-CoA(5-) + 2 NADPH <-> CoA + (R)-mevalonate + 2 NADP(+) in the intracellular. (R)-Mevalonate:NADP+ oxidoreductase (CoA acylating) (EC 1.1.1.34), encoded by hmgA.
- 2 H(+) + 2 NADH(2-) + (3S)-3-hydroxy-3-methylglutaryl-CoA(5-) <-> CoA + (R)-mevalonate + 2 NAD(+) in the intracellular. (R)-Mevalonate:NAD+ oxidoreductase (CoA-acetylating) (EC 1.1.1.88), encoded by hmgA.
- Dimethylallyl diphosphate <-> Isopentenyl diphosphate in the intracellular. Isopentenyl-diphosphate delta3-delta2-isomerase (EC 5.3.3.2), encoded by fni.
- Dimethylallyl diphosphate + Isopentenyl diphosphate <-> Geranyl diphosphate + diphosphate(3-) in the intracellular. GPPSYN-RXN (EC 2.5.1.1, 2.5.1.10, 2.5.1.29), encoded by idsA.
- Geranyl diphosphate + Isopentenyl diphosphate <-> diphosphate(3-) + Farnesyl diphosphate in the intracellular. Geranyl-diphosphate:isopentenyl-diphosphate geranyltrans-transferase (EC 2.5.1.1, 2.5.1.10, 2.5.1.29), encoded by idsA.
- Farnesyl diphosphate + Isopentenyl diphosphate <-> diphosphate(3-) + Geranylgeranyl diphosphate in the intracellular. trans,trans-Farnesyl-diphosphate:isopentenyl-diphosphate farnesyltranstransferase (EC 2.5.1.29), encoded by idsA.
- H(+) + Geranylgeranyl diphosphate + 7 Isopentenyl diphosphate <-> 7 diphosphate(3-) + tritrans,heptacis-undecaprenyl diphosphate in the intracellular. geranylgeranyl-diphosphate:isopentenyl-diphosphate cistransferase (adding 7 isopentenyl units) (EC 2.5.1.89), encoded by uppS.